TCA cycle V (2-oxoglutarate:ferredoxin oxidoreductase) in Pseudomonas putida KT2440
Subsystem of RA9 (SystemsBioinformatics/pub-data), a genome-scale metabolic model of Pseudomonas putida KT2440. It holds 9 reactions and 13 genes.

reaction | equation | compartment | EC | gene rule | PMID
CITSYN-RXN: citrate synthase; | acetyl-CoA + oxaloacetate + H2O -> citrate + CoA + H+ | system | 2.3.3.16, 2.3.3.1 | PP_4194 | -
ACONITATEDEHYDR-RXN: aconitase;citrate hydro-lyase (cis-aconitate-forming);aconitate hydratase;citrate dehydratase;Cytoplasmic aconitate hydratase | citrate <-> cis-aconitate + H2O | system | - | PP_2112 or PP_2336 or PP_2339 | -
ACONITATEHYDR-RXN: aconitate hydratase;D-threo-isocitrate hydro-lyase (cis-aconitate-forming);aconitase | cis-aconitate + H2O <-> D-threo-isocitrate | system | - | PP_2112 or PP_2336 or PP_2339 | -
ISOCIT-CLEAV-RXN: isocitrate lyase | D-threo-isocitrate <-> glyoxylate + succinate | system | 4.1.3.1 | PP_4116 | -
MALSYN-RXN: malate synthase A;malate synthase G | acetyl-CoA + glyoxylate + H2O -> CoA + (S)-malate + H+ | system | 2.3.3.9 | PP_0356 | -
MALATE-DEH-RXN: malate dehydrogenase;malate dehydrogenase (NAD);malate dehydrogenase (NAD-linked) | (S)-malate + NAD+ <-> NADH + oxaloacetate + H+ | system | 1.1.1.37 | PP_0654 | -
FUMHYDR-RXN: fumarase;fumarase B;fumarate hydratase;fumarase C;;fumarase A | (S)-malate <-> fumarate + H2O | system | 4.2.1.2 | PP_0897 or PP_0944 or PP_1755 | -
SUCCCOASYN-RXN: succinyl-CoA synthetase;succinyl-CoA synthetase (ADP-forming);succinyl-CoA ligase;succinate-CoA ligase;Succinyl-CoA ligase | ATP + CoA + succinate <-> ADP + phosphate + succinyl-CoA | system | 6.2.1.5 | PP_4185 or PP_4186 | -
ISOCITDEH-RXN: isocitrate dehydrogenase;NADP-dependent isocitrate dehydrogenase;NADP+-dependent isocitrate dehydrogenase | NADP+ + D-threo-isocitrate <-> 2-oxoglutarate + CO2 + NADPH | system | 1.1.1.42 | PP_4012 | -

Genes: PP_4194, PP_4116, PP_4185, PP_4186, PP_0654, PP_4012, PP_0356, PP_2112, PP_2336, PP_2339, PP_0897, PP_0944, PP_1755